Valine, leucine, and isoleucine metabolism in Corynebacterium falsenii 355 CFAL
Subsystem of EMBL GEMs Corynebacterium falsenii 355 CFAL, a genome-scale metabolic model of Corynebacterium falsenii 355 CFAL. It holds 15 reactions and 11 genes.
The model file names no subsystems; reactions are grouped by the subsystem or pathway that their identifiers have in BiGG, VMH, KEGG or MetaCyc, so a group may be only a fragment of its pathway.

1. Acetolactate synthase, EC 2.2.1.6
   H+ + 2 Pyruvate → (S)-2-Acetolactate + CO2  (cytosol)
   Genes: WP_048736637.1 or (WP_048736637.1 and WP_048738284.1) or (WP_048738284.1 and WP_048738285.1)

2. Dihydroxy-acid dehydratase (2,3-dihydroxy-3-methylbutanoate), EC 4.2.1.9
   (R)-2,3-Dihydroxy-3-methylbutanoate → 3-Methyl-2-oxobutanoate + H2O  (cytosol)
   Genes: WP_048738287.1

3. 2-isopropylmalate synthase, EC 2.3.3.13
   3-Methyl-2-oxobutanoate + Acetyl-CoA + H2O → 3-Carboxy-3-hydroxy-4-methylpentanoate + CoA + H+  (cytosol)
   Genes: WP_048738804.1

4. 2-isopropylmalate hydratase, EC 4.2.1.33
   2-Isopropylmaleate + H2O ⇌ 3-Carboxy-3-hydroxy-4-methylpentanoate  (cytosol)
   Genes: WP_048738261.1 and WP_048738902.1

5. Valine transaminase, EC 2.6.1.6
   2-Oxoglutarate + L-Valine ⇌ 3-Methyl-2-oxobutanoate + L-Glutamate  (cytosol)
   Genes: WP_048736703.1

6. Isoleucine transaminase, EC 2.6.1.42
   2-Oxoglutarate + L-Isoleucine ⇌ (S)-3-Methyl-2-oxopentanoate + L-Glutamate  (cytosol)
   Genes: WP_048736703.1

7. Leucine transaminase, EC 2.6.1.67
   2-Oxoglutarate + L-Leucine ⇌ 4-Methyl-2-oxopentanoate + L-Glutamate  (cytosol)
   Genes: WP_048736703.1

8. L leucine dehydrogenase, EC 1.4.1.9
   H2O + L-Leucine + NAD+ ⇌ 4-Methyl-2-oxopentanoate + H+ + NADH + Ammonium  (cytosol)

9. 3-isopropylmalate dehydrogenase, EC 1.1.1.85
   3-Carboxy-2-hydroxy-4-methylpentanoate + NAD+ → 3-Carboxy-4-methyl-2-oxopentanoate + H+ + NADH  (cytosol)
   Genes: WP_048738272.1

10. 2-Oxo-4-methyl-3-carboxypentanoate decarboxylation, EC 1.1.1.85
   3-Carboxy-4-methyl-2-oxopentanoate + H+ → 4-Methyl-2-oxopentanoate + CO2  (cytosol)
   Genes: none (spontaneous)

11. 3-isopropylmalate dehydratase, EC 4.2.1.33
   3-Carboxy-2-hydroxy-4-methylpentanoate ⇌ 2-Isopropylmaleate + H2O  (cytosol)
   Genes: WP_048738261.1 and WP_048738902.1

12. L-threonine deaminase, EC 4.3.1.19
   L-Threonine → 2-Oxobutanoate + Ammonium  (cytosol)
   Genes: WP_048738299.1

13. 2-aceto-2-hydroxybutanoate synthase, EC 2.2.1.6
   2-Oxobutanoate + H+ + Pyruvate → (S)-2-Aceto-2-hydroxybutanoate + CO2  (cytosol)
   Genes: WP_048736637.1 and WP_048738284.1

14. Ketol-acid reductoisomerase (2-Acetolactate), EC 1.1.1.86
   (S)-2-Aceto-2-hydroxybutanoate + H+ + NADPH ⇌ (R)-2,3-Dihydroxy-3-methylpentanoate + NADP+  (cytosol)
   Genes: WP_048738283.1

15. Dihydroxy-acid dehydratase (2,3-dihydroxy-3-methylpentanoate), EC 4.2.1.9
   (R)-2,3-Dihydroxy-3-methylpentanoate → (S)-3-Methyl-2-oxopentanoate + H2O  (cytosol)
   Genes: WP_048738287.1